A KEGG organism pathway
Organism: Brucella canis RM6/66 (Prokaryotes > Bacteria > Alphaproteobacteria > Brucella)
Genes are placed on KEGG's reference pathway by orthology. The organism may not use every step.

Reactions
* L-Tyrosine <=> 3-(4-Hydroxyphenyl)pyruvate. L-Tyrosine + 2-Oxoglutarate <=> 3-(4-Hydroxyphenyl)pyruvate + L-Glutamate (R00734, EC 2.6.1.1, 2.6.1.9). Catalysed by aspartate aminotransferase: DK60_1519; histidinol-phosphate aminotransferase: hisC (DK60_1964), DK60_710.
* Prephenate => 3-(4-Hydroxyphenyl)pyruvate. Prephenate + NAD+ <=> 3-(4-Hydroxyphenyl)pyruvate + CO2 + NADH + H+ (R01728, EC 1.3.1.12). Catalysed by cyclohexadieny/prephenate dehydrogenase: DK60_1966.

This pathway is Novobiocin biosynthesis - Brucella canis RM6/66.
KEGG pathway bcar00401
Class: Metabolism > Biosynthesis of other secondary metabolites
